Organism: Mus musculus
Category: Metabolite Pathway / Metabolic

## Description
A triglyceride (TG, triacylglycerol, TAG, or triacylglyceride) is an ester derived from glycerol and three fatty acids. Triglycerides are the main constituents of body fat in humans and other animals, as well as vegetable fat. They are also present in the blood to enable the bidirectional transference of adipose fat and blood glucose from the liver, and are a major component of human skin oils. (Wikipedia) De novo biosynthesis of triglycerides is also known as the phosphatidic acid pathway, and it is mainly associated with the liver and adipose tissue. All membrane-localized enzymes are coloured dark green in the image. First, dihydroxyacetone phosphate (or glycerone phosphate) from glycolysis is used by the cytosolic enzyme glycerol-3-phosphate dehydrogenase [NAD(+)] to synthesize sn-glycerol 3-phosphate. Second, the mitochondrial outer membrane enzyme glycerol-3-phosphate acyltransferase esterifies an acyl-group to the sn-1 position of sn-glycerol 3-phosphate to form 1-acyl-sn-glycerol 3-phosphate (lysophosphatidic acid or LPA). The next three steps are localized to the endoplasmic reticulum membrane. The enzyme 1-acyl-sn-glycerol-3-phosphate acyltransferase converts LPA into phosphatidic acid (1,2-diacyl-sn-glycerol 3-phosphate) by esterifying an acyl-group to the sn-2 position of the glycerol backbone. Next, magnesium-dependent phosphatidate phosphatase catalyzes the conversion of phosphatidic acid into diacylglycerol. Last, the enzyme diacylglycerol O-acyltransferase synthesizes triacylglycerol from diacylglycerol and a fatty acyl-CoA.

## Reactions among these elements
1. Dihydroxyacetone phosphate + NADH => Glycerol 3-phosphate + NAD; catalysed by Glycerol-3-phosphate dehydrogenase [NAD(+)], cytoplasmic (Gpd1)
2. Meadoyl-CoA + Glycerol 3-phosphate => Coenzyme A + LysoPA(20:3(5Z,8Z,11Z)/0:0); catalysed by Glycerol-3-phosphate acyltransferase (Gpam)
3. LysoPA(20:3(5Z,8Z,11Z)/0:0) + Arachidonyl-CoA => Coenzyme A + PA(20:3(5Z,8Z,11Z)/20:4(5Z,8Z,11Z,14Z)); catalysed by 1-Acyl-sn-glycerol-3-phosphate acyltransferase (Agpat2)
4. PA(20:3(5Z,8Z,11Z)/20:4(5Z,8Z,11Z,14Z)) + Water => DG(20:3(5Z,8Z,11Z)/20:4(5Z,8Z,11Z,14Z)/0:0) + Phosphate; catalysed by Phosphatidate phosphatase (Lpin1)
5. DG(20:3(5Z,8Z,11Z)/20:4(5Z,8Z,11Z,14Z)/0:0) + Eicosadienoyl-CoA => TG(20:3(5Z,8Z,11Z)/20:4(5Z,8Z,11Z,14Z)/20:2(11Z,14Z)) + Coenzyme A; catalysed by Diacylglycerol O-acyltransferase

## Proteins
Glycerol-3-phosphate dehydrogenase [NAD(+)], cytoplasmic (Gpd1, P13707); Glycerol-3-phosphate dehydrogenase [NAD(+)], cytoplasmic (Gpd1, Q5DTS5); Glycerol-3-phosphate acyltransferase; 1-acyl-sn-glycerol-3-phosphate acyltransferase

## Genes in the diagram
Gpam, Agpat1, Lpin1, Dgat1

## Metabolites
Arachidonyl-CoA; Coenzyme A; DG(20:3(5Z,8Z,11Z)/20:4(5Z,8Z,11Z,14Z)/0:0); Dihydroxyacetone phosphate; Eicosadienoyl-CoA; Glycerol 3-phosphate; Hydrogen Ion; LysoPA(20:3(5Z,8Z,11Z)/0:0); Meadoyl-CoA; NAD; NADH; PA(20:3(5Z,8Z,11Z)/20:4(5Z,8Z,11Z,14Z)); Phosphate; TG(20:3(5Z,8Z,11Z)/20:4(5Z,8Z,11Z,14Z)/20:2(11Z,14Z)); Water

## References
PMID 3027100, PMID 3755721, PMID 3015943, PMID 1721057, PMID 16682971, PMID 16141072, PMID 9299423, PMID 14656967, PMID 15367102, PMID 11792863, PMID 11138012, PMID 9789033

Pathway: De Novo Triacylglycerol Biosynthesis TG(20:3(5Z,8Z,11Z)/20:4(5Z,8Z,11Z,14Z)/20:2(11Z,14Z)) (SMP0141317)